Glycolysis/ Gluconeogenesis in Acinetobacter baumannii strain 470.1295
Subsystem of iCN718 strain model 470.1295, a genome-scale metabolic model of Acinetobacter baumannii strain 470.1295. It holds 17 reactions and 30 genes.

reaction | equation | compartment | EC | gene rule | PMID
GALM1: Aldose 1-epimerase (glucose) | D-Glucose (glc__bD_c) ⇌ D-Glucose (glc__D_c) | cytosol | - | ABAYE2829 | -
PGMT: Phosphoglucomutase | D-Glucose 1-phosphate ⇌ D-Glucose 6-phosphate | cytosol | 5.4.2.2, 5.4.2.5, 5.4.2.8 | ABAYE2928 or ABAYE3800 | -
G6PI: Glucose 6 phosphate isomerase | D-Glucose 6-phosphate ⇌ Beta D glucose 6 phosphate C6H11O9P | cytosol | 5.1.3.15, 5.3.1.9 | ABAYE3801 | -
G6PI3: Glucose 6 phosphate isomerase | Beta D glucose 6 phosphate C6H11O9P ⇌ D-Fructose 6-phosphate | cytosol | 5.3.1.9 | ABAYE3801 | -
PGI: Glucose-6-phosphate isomerase | D-Glucose 6-phosphate ⇌ D-Fructose 6-phosphate | cytosol | 5.3.1.9 | ABAYE3801 | -
FBP: Fructose-bisphosphatase | D-Fructose 1,6-bisphosphate + H2O → D-Fructose 6-phosphate + Phosphate | cytosol | 3.1.3.11 | ABAYE0899 | -
FBA: Fructose-bisphosphate aldolase | D-Fructose 1,6-bisphosphate ⇌ Dihydroxyacetone phosphate + Glyceraldehyde 3-phosphate | cytosol | 4.1.2.13 | ABAYE2088 | -
TPI: Triose-phosphate isomerase | Dihydroxyacetone phosphate ⇌ Glyceraldehyde 3-phosphate | cytosol | 5.3.1.1 | ABAYE3443 | -
GAPD: Glyceraldehyde-3-phosphate dehydrogenase | Glyceraldehyde 3-phosphate + Nicotinamide adenine dinucleotide + Phosphate ⇌ 3-Phospho-D-glyceroyl phosphate + H+ + Nicotinamide adenine dinucleotide - reduced | cytosol | 1.2.1.12, 1.2.1.59 | ABAYE0958 | -
PGK: Phosphoglycerate kinase | 3-Phospho-D-glycerate + ATP C10H12N5O13P3 ⇌ 3-Phospho-D-glyceroyl phosphate + ADP C10H12N5O10P2 | cytosol | 2.7.2.3 | ABAYE2090 | -
PGM: Phosphoglycerate mutase | D-Glycerate 2-phosphate ⇌ 3-Phospho-D-glycerate | cytosol | 5.4.2.1, 5.4.2.11, 5.4.2.12 | ABAYE3537 | -
ENO: Enolase | D-Glycerate 2-phosphate ⇌ H2O + Phosphoenolpyruvate | cytosol | 4.2.1.11 | ABAYE1669 | -
ALCD2x: Alcohol dehydrogenase (ethanol) | Ethanol + Nicotinamide adenine dinucleotide ⇌ Acetaldehyde + H+ + Nicotinamide adenine dinucleotide - reduced | cytosol | 1.1.1.1, 1.1.1.71 | ABAYE0763 or ABAYE1463 or ABAYE1522 or ABAYE1861 or p2ABAYE0004 or p3ABAYE0020 or p3ABAYE0024 | -
ALDD2x: Aldehyde dehydrogenase (acetaldehyde, NAD) | Acetaldehyde + H2O + Nicotinamide adenine dinucleotide → Acetate + 2 H+ + Nicotinamide adenine dinucleotide - reduced | cytosol | 1.2.1.3, 1.2.1.5 | ABAYE1028 or ABAYE1460 or ABAYE2333 or ABAYE2837 | -
ACS: Acetyl-CoA synthetase | Acetate + ATP C10H12N5O13P3 + Coenzyme A ⇌ Acetyl-CoA + AMP C10H12N5O7P + Diphosphate | cytosol | 6.2.1.1 | ABAYE0179 or ABAYE1413 or ABAYE3766 | -
PDHbr: Pyruvate dehydrogenase (dihydrolipoamide) reversible | S-Acetyldihydrolipoamide + Coenzyme A ⇌ Acetyl-CoA + Dihydrolipoamide C8H17NOS2 | cytosol | 2.3.1.12, 2.3.1.168 | ABAYE0158 or ABAYE1946 | -
PDHcr: Pyruvate dehydrogenase (dihydrolipoamide dehydrogenase) reversible | Dihydrolipoamide C8H17NOS2 + Nicotinamide adenine dinucleotide → H+ + Lipoamide C8H15NOS2 + Nicotinamide adenine dinucleotide - reduced | cytosol | 1.8.1, 1.8.1.4 | ABAYE0505 or ABAYE0782 or ABAYE1945 | -